Metabolic pathways - Metapseudomonas furukawaii (part 4 of 11)
KEGG pathway pfuw01100
Organism: Metapseudomonas furukawaii (Prokaryotes > Bacteria > other Gammaproteobacteria > Metapseudomonas)
The steps and any description are KEGG's general ones. This genome's genes are matched to them by orthology.

[Shikimate pathway, phosphoenolpyruvate + erythrose-4P => chorismate (module M00022, complete in this genome)]
Step 3: 3-Dehydroquinate <=> 3-Dehydroshikimate. 3-Dehydroquinate <=> 3-Dehydroshikimate + H2O (R03084, EC 4.2.1.10). Catalysed by 3-dehydroquinate dehydratase II: KF707C_28200, KF707C_51120.
Step 4: 3-Dehydroshikimate <=> Shikimate. Shikimate + NADP+ <=> 3-Dehydroshikimate + NADPH + H+ (R02413, EC 1.1.1.25). Catalysed by shikimate dehydrogenase: KF707C_240, KF707C_41700.
Step 5: Shikimate <=> Shikimate 3-phosphate. ATP + Shikimate <=> ADP + Shikimate 3-phosphate (R02412, EC 2.7.1.71). Catalysed by shikimate kinase: KF707C_52880.
Step 6: Shikimate 3-phosphate <=> 5-O-(1-Carboxyvinyl)-3-phosphoshikimate. Phosphoenolpyruvate + Shikimate 3-phosphate <=> Orthophosphate + 5-O-(1-Carboxyvinyl)-3-phosphoshikimate (R03460, EC 2.5.1.19). Catalysed by cyclohexadieny/prephenate dehydrogenase / 3-phosphoshikimate 1-carboxyvinyltransferase: KF707C_39260.
Step 7: 5-O-(1-Carboxyvinyl)-3-phosphoshikimate <=> Chorismate. 5-O-(1-Carboxyvinyl)-3-phosphoshikimate <=> Chorismate + Orthophosphate (R01714, EC 4.2.3.5). Catalysed by chorismate synthase: KF707C_19570.

[Pyridoxal phosphate biosynthesis, erythrose-4P => pyridoxal-P (module M00124, complete in this genome)]
Step 1: D-Erythrose 4-phosphate <=> 4-Phospho-D-erythronate. D-Erythrose 4-phosphate + NAD+ + H2O <=> 4-Phospho-D-erythronate + NADH + H+ (R01825, EC 1.2.1.72). Catalysed by D-erythrose 4-phosphate dehydrogenase: KF707C_3350.
Step 2: 4-Phospho-D-erythronate <=> 2-Oxo-3-hydroxy-4-phosphobutanoate. 4-Phospho-D-erythronate + NAD+ <=> 2-Oxo-3-hydroxy-4-phosphobutanoate + NADH + H+ (R04210, EC 1.1.1.290). Catalysed by erythronate-4-phosphate dehydrogenase: KF707C_18860.
Step 3: 2-Oxo-3-hydroxy-4-phosphobutanoate <=> O-Phospho-4-hydroxy-L-threonine. O-Phospho-4-hydroxy-L-threonine + 2-Oxoglutarate <=> 2-Oxo-3-hydroxy-4-phosphobutanoate + L-Glutamate (R05085, EC 2.6.1.52). Catalysed by phosphoserine aminotransferase: KF707C_39300.
Step 4: O-Phospho-4-hydroxy-L-threonine <=> 2-Amino-3-oxo-4-phosphonooxybutyrate. O-Phospho-4-hydroxy-L-threonine + NAD+ <=> 2-Amino-3-oxo-4-phosphonooxybutyrate + NADH + H+ (R05681, EC 1.1.1.262). Catalysed by 4-hydroxythreonine-4-phosphate dehydrogenase: KF707C_35960, KF707C_5040.
Step 5: 2-Amino-3-oxo-4-phosphonooxybutyrate <=> 3-Amino-2-oxopropyl phosphate. 2-Amino-3-oxo-4-phosphonooxybutyrate <=> 3-Amino-2-oxopropyl phosphate + CO2 (R07406, EC 1.1.1.262). Catalysed by 4-hydroxythreonine-4-phosphate dehydrogenase: KF707C_35960, KF707C_5040.
Step 6: 3-Amino-2-oxopropyl phosphate <=> Pyridoxine phosphate. 3-Amino-2-oxopropyl phosphate + 1-Deoxy-D-xylulose 5-phosphate <=> Pyridoxine phosphate + Orthophosphate + 2 H2O (R05838, EC 2.6.99.2). Catalysed by pyridoxine 5-phosphate synthase: KF707C_13550.
Step 7: Pyridoxine phosphate <=> Pyridoxal phosphate. Pyridoxine phosphate + Oxygen <=> Hydrogen peroxide + Pyridoxal phosphate (R00278, EC 1.4.3.5). Catalysed by pyridoxamine 5'-phosphate oxidase: KF707C_17000.

[Betaine degradation, bacteria, betaine => pyruvate (module M00975, complete in this genome)]
Step 1: Betaine <=> N,N-Dimethylglycine. Betaine + NADH + H+ + Oxygen <=> N,N-Dimethylglycine + NAD+ + Formaldehyde + H2O (R13016, EC 1.14.13.251). Catalysed by glycine betaine monooxygenase A: KF707C_23980, KF707C_3890; glycine betaine monooxygenase B: KF707C_3900.
Step 2: N,N-Dimethylglycine <=> Sarcosine. N,N-Dimethylglycine + 2 Oxidized ferredoxin + H2O <=> Sarcosine + Formaldehyde + 2 Reduced ferredoxin + 2 H+ (R13028, EC 1.5.7.3). Catalysed by N,N-dimethylglycine/sarcosine dehydrogenase: KF707C_3660.
Step 3: Sarcosine <=> Glycine. Sarcosine + H2O + Oxygen <=> Glycine + Formaldehyde + Hydrogen peroxide (R00610, EC 1.5.3.1). Catalysed by sarcosine oxidase, subunit alpha: KF707C_4080, KF707C_42260; sarcosine oxidase, subunit beta: KF707C_4060, KF707C_42240; sarcosine oxidase, subunit delta: KF707C_4070, KF707C_42250; sarcosine oxidase, subunit gamma: KF707C_4090, KF707C_42270. Alternatively: Sarcosine + Tetrahydrofolate + Oxygen <=> Glycine + 5,10-Methylenetetrahydrofolate + Hydrogen peroxide (R12967, EC 1.5.3.24). Catalysed by sarcosine oxidase, subunit alpha: KF707C_4080, KF707C_42260; sarcosine oxidase, subunit beta: KF707C_4060, KF707C_42240; sarcosine oxidase, subunit delta: KF707C_4070, KF707C_42250; sarcosine oxidase, subunit gamma: KF707C_4090, KF707C_42270. Alternatively: Sarcosine + 2 Oxidized ferredoxin + H2O <=> Glycine + Formaldehyde + 2 Reduced ferredoxin + 2 H+ (R13029, EC 1.5.7.3). Catalysed by N,N-dimethylglycine/sarcosine dehydrogenase: KF707C_3660.
Step 4: Glycine <=> L-Serine. 5,10-Methylenetetrahydrofolate + Glycine + H2O <=> Tetrahydrofolate + L-Serine (R00945, EC 2.1.2.1). Catalysed by glycine hydroxymethyltransferase: KF707C_4050, KF707C_8260.
Step 5: L-Serine <=> Pyruvate. L-Serine <=> Pyruvate + Ammonia (R00220, EC 4.3.1.17, 4.3.1.19). Catalysed by L-serine dehydratase: KF707C_29040, KF707C_3600; threonine dehydratase: KF707C_22240, KF707C_2920, KF707C_29250.

[UDP-MurNAc biosynthesis, Fru-6P => UDP-MurNAc (module M00995, complete in this genome)]
Step 1: D-Fructose 6-phosphate <=> D-Glucosamine 6-phosphate. L-Glutamine + D-Fructose 6-phosphate <=> L-Glutamate + D-Glucosamine 6-phosphate (R00768, EC 2.6.1.16). Catalysed by glutamine---fructose-6-phosphate transaminase (isomerizing): KF707C_56810.
Step 2: D-Glucosamine 6-phosphate <=> alpha-D-Glucosamine 1-phosphate. alpha-D-Glucosamine 1-phosphate <=> D-Glucosamine 6-phosphate (R02060, EC 5.4.2.10). Catalysed by phosphoglucosamine mutase: KF707C_49150.
Step 3: alpha-D-Glucosamine 1-phosphate <=> N-Acetyl-alpha-D-glucosamine 1-phosphate. Acetyl-CoA + alpha-D-Glucosamine 1-phosphate <=> CoA + N-Acetyl-alpha-D-glucosamine 1-phosphate (R05332, EC 2.3.1.157). Catalysed by bifunctional UDP-N-acetylglucosamine pyrophosphorylase / glucosamine-1-phosphate N-acetyltransferase: KF707C_56830.
Step 4: N-Acetyl-alpha-D-glucosamine 1-phosphate <=> UDP-N-acetyl-alpha-D-glucosamine. UTP + N-Acetyl-alpha-D-glucosamine 1-phosphate <=> Diphosphate + UDP-N-acetyl-alpha-D-glucosamine (R00416, EC 2.7.7.23). Catalysed by bifunctional UDP-N-acetylglucosamine pyrophosphorylase / glucosamine-1-phosphate N-acetyltransferase: KF707C_56830.
Step 5: UDP-N-acetyl-alpha-D-glucosamine <=> UDP-N-acetyl-3-(1-carboxyvinyl)-D-glucosamine. Phosphoenolpyruvate + UDP-N-acetyl-alpha-D-glucosamine <=> UDP-N-acetyl-3-(1-carboxyvinyl)-D-glucosamine + Orthophosphate (R00660, EC 2.5.1.7). Catalysed by UDP-N-acetylglucosamine 1-carboxyvinyltransferase: KF707C_9680.
Step 6: UDP-N-acetyl-3-(1-carboxyvinyl)-D-glucosamine <=> UDP-N-acetylmuramate. UDP-N-acetylmuramate + NAD+ <=> UDP-N-acetyl-3-(1-carboxyvinyl)-D-glucosamine + NADH + H+ (R03191, EC 1.3.1.98). Catalysed by UDP-N-acetylmuramate dehydrogenase: KF707C_34120. Alternatively: UDP-N-acetylmuramate + NADP+ <=> UDP-N-acetyl-3-(1-carboxyvinyl)-D-glucosamine + NADPH + H+ (R03192, EC 1.3.1.98). Catalysed by UDP-N-acetylmuramate dehydrogenase: KF707C_34120.

[Tryptophan biosynthesis, chorismate => tryptophan (module M00023, complete in this genome)]
Step 1: Chorismate <=> Anthranilate. Chorismate + Ammonia <=> Anthranilate + Pyruvate + H2O (R00985, EC 4.1.3.27). Catalysed by anthranilate synthase component I: KF707C_5200; anthranilate synthase component II: KF707C_5210. Alternatively: Chorismate + L-Glutamine <=> Anthranilate + Pyruvate + L-Glutamate (R00986, EC 4.1.3.27). Catalysed by anthranilate synthase component I: KF707C_5200; anthranilate synthase component II: KF707C_5210.
Step 2: Anthranilate <=> N-(5-Phospho-D-ribosyl)anthranilate. N-(5-Phospho-D-ribosyl)anthranilate + Diphosphate <=> Anthranilate + 5-Phospho-alpha-D-ribose 1-diphosphate (R01073, EC 2.4.2.18). Catalysed by anthranilate phosphoribosyltransferase: KF707C_5220.
Step 3: N-(5-Phospho-D-ribosyl)anthranilate <=> 1-(2-Carboxyphenylamino)-1-deoxy-D-ribulose 5-phosphate (R03509, EC 5.3.1.24). Catalysed by phosphoribosylanthranilate isomerase: KF707C_35540.
Step 4: 1-(2-Carboxyphenylamino)-1-deoxy-D-ribulose 5-phosphate <=> Indoleglycerol phosphate. 1-(2-Carboxyphenylamino)-1-deoxy-D-ribulose 5-phosphate <=> Indoleglycerol phosphate + CO2 + H2O (R03508, EC 4.1.1.48). Catalysed by indole-3-glycerol phosphate synthase: KF707C_5230.
Step 5: Indoleglycerol phosphate <=> L-Tryptophan. L-Serine + Indoleglycerol phosphate <=> L-Tryptophan + D-Glyceraldehyde 3-phosphate + H2O (R02722, EC 4.2.1.20). Catalysed by tryptophan synthase alpha chain: KF707C_290; tryptophan synthase beta chain: KF707C_300.

[Histidine degradation, histidine => N-formiminoglutamate => glutamate (module M00045, complete in this genome)]
Step 1: L-Histidine <=> Urocanate. L-Histidine <=> Urocanate + Ammonia (R01168, EC 4.3.1.3). Catalysed by histidine ammonia-lyase: KF707C_53330, KF707C_53370.
Step 2: Urocanate <=> 4-Imidazolone-5-propanoate. 4-Imidazolone-5-propanoate <=> Urocanate + H2O (R02914, EC 4.2.1.49). Catalysed by urocanate hydratase: KF707C_53380.
Step 3: 4-Imidazolone-5-propanoate <=> N-Formimino-L-glutamate. 4-Imidazolone-5-propanoate + H2O <=> N-Formimino-L-glutamate (R02288, EC 3.5.2.7). Catalysed by imidazolonepropionase: KF707C_53300.
Step 4: N-Formimino-L-glutamate <=> N-Formyl-L-glutamate. N-Formimino-L-glutamate + H2O <=> N-Formyl-L-glutamate + Ammonia (R02286, EC 3.5.3.13). Catalysed by formimidoylglutamate deiminase: KF707C_53440.
Step 5: N-Formyl-L-glutamate <=> L-Glutamate. N-Formyl-L-glutamate + H2O <=> Formate + L-Glutamate (R00525, EC 3.5.1.68). Catalysed by N-formylglutamate deformylase: KF707C_53290.
Alternative to steps 4-5: N-Formimino-L-glutamate <=> L-Glutamate. N-Formimino-L-glutamate + H2O <=> L-Glutamate + Formamide (R02285, EC 3.5.3.8). Catalysed by formiminoglutamase: KF707C_18260.

[Glyoxylate cycle (module M00012, complete in this genome)]
Step 1: Acetyl-CoA + Oxaloacetate <=> Citrate. Reaction R00351 (KF707C_34040, KF707C_19710), as in step 1 of module M00009.
Step 2: Citrate <=> cis-Aconitate. Reaction R01325 (KF707C_19970, KF707C_18800), as in step 2 of module M00009.
Step 3: cis-Aconitate <=> Isocitrate. Reaction R01900 (KF707C_19970, KF707C_18800), as in step 2 of module M00009.
Step 4: Isocitrate <=> Glyoxylate. Isocitrate <=> Succinate + Glyoxylate (R00479, EC 4.1.3.1). Catalysed by isocitrate/methylisocitrate lyase: KF707C_26410.
Step 5: Acetyl-CoA + Glyoxylate <=> (S)-Malate. (S)-Malate + CoA <=> Acetyl-CoA + H2O + Glyoxylate (R00472, EC 2.3.3.9). Catalysed by malate synthase: KF707C_4240.
Step 6: (S)-Malate <=> Oxaloacetate. Reaction R00342 (KF707C_33500), as in step 10 of module M00009.

[Pyrimidine deoxyribonucleotide biosynthesis, UDP => dTTP (module M00938, complete in this genome)]
Step 1: UDP <=> dUDP. Reaction R02018 (KF707C_37240, KF707C_700, KF707C_37250), as in step 7 of module M00053.
Step 2: dUDP <=> dUTP. Reaction R02331 (KF707C_10660), as in step 8 of module M00053.
Step 3: dUTP <=> dUMP. dUTP + H2O <=> dUMP + Diphosphate (R02100, EC 3.6.1.23). Catalysed by dUTP diphosphatase: KF707C_55680.
Step 4: dUMP <=> dTMP. dUMP + 5,10-Methylenetetrahydrofolate <=> Dihydrofolate + dTMP (R02101, EC 2.1.1.45). Catalysed by thymidylate synthase: KF707C_2060.
Step 5: dTMP <=> dTDP. ATP + dTMP <=> ADP + dTDP (R02094, EC 2.7.4.9). Catalysed by dTMP kinase: KF707C_19050.
Step 6: dTDP <=> dTTP. ATP + dTDP <=> ADP + dTTP (R02093, EC 2.7.4.6). Catalysed by nucleoside-diphosphate kinase: KF707C_10660.

[Adenine ribonucleotide degradation, AMP => Urate (module M00958, complete in this genome)]
Step 1: AMP <=> IMP. Reaction R00181. No gene is listed for this step.
Step 2: IMP <=> Inosine. IMP + H2O <=> Inosine + Orthophosphate (R01126, EC 3.1.3.5, 3.1.3.-). Catalysed by 5'-nucleotidase: KF707C_30870; 5'/3'-nucleotidase: KF707C_11650, KF707C_45050; GMP/IMP 5'-nucleotidase: KF707C_54120.
Step 3: From the substrate of step 1: AMP <=> Adenosine. AMP + H2O <=> Adenosine + Orthophosphate (R00183, EC 3.1.3.5). Catalysed by 5'-nucleotidase: KF707C_30870; 5'/3'-nucleotidase: KF707C_11650, KF707C_45050.
Step 4: Adenosine <=> Inosine. Adenosine + H2O <=> Inosine + Ammonia (R01560, EC 3.5.4.4). Catalysed by purine-nucleoside/S-methyl-5'-thioadenosine phosphorylase / adenosine deaminase: KF707C_8710.
Step 5: Inosine <=> Hypoxanthine. Inosine + Orthophosphate <=> Hypoxanthine + alpha-D-Ribose 1-phosphate (R01863, EC 2.4.2.1). Catalysed by purine-nucleoside/S-methyl-5'-thioadenosine phosphorylase / adenosine deaminase: KF707C_8710; purine/pyrimidine-nucleoside phosphorylase: KF707C_34110.
Step 6: Hypoxanthine <=> Xanthine. Hypoxanthine + NAD+ + H2O <=> Xanthine + NADH + H+ (R01768, EC 1.17.1.4). Catalysed by xanthine dehydrogenase small subunit: KF707C_36330; xanthine dehydrogenase large subunit: KF707C_36340.
Step 7: Xanthine <=> Urate. Xanthine + NAD+ + H2O <=> Urate + NADH + H+ (R02103, EC 1.17.1.4). Catalysed by xanthine dehydrogenase small subunit: KF707C_36330; xanthine dehydrogenase large subunit: KF707C_36340.

[Guanine ribonucleotide biosynthesis, IMP => GDP,GTP (module M00050, complete in this genome)]
Step 1: IMP <=> Xanthosine 5'-phosphate. IMP + NAD+ + H2O <=> Xanthosine 5'-phosphate + NADH + H+ (R01130, EC 1.1.1.205). Catalysed by IMP dehydrogenase: KF707C_10860.
Step 2: Xanthosine 5'-phosphate <=> GMP. ATP + Xanthosine 5'-phosphate + Ammonia <=> AMP + Diphosphate + GMP (R01230, EC 6.3.5.2). Catalysed by GMP synthase (glutamine-hydrolysing): KF707C_10870, KF707C_14150, KF707C_33420. Alternatively: ATP + Xanthosine 5'-phosphate + L-Glutamine + H2O <=> AMP + Diphosphate + GMP + L-Glutamate (R01231, EC 6.3.5.2). Catalysed by GMP synthase (glutamine-hydrolysing): KF707C_10870, KF707C_14150, KF707C_33420.
Step 3: GMP <=> GDP. ATP + GMP <=> ADP + GDP (R00332, EC 2.7.4.8). Catalysed by guanylate kinase: KF707C_55780.
Step 4: GDP <=> GTP. ATP + GDP <=> ADP + GTP (R00330, EC 2.7.4.6). Catalysed by nucleoside-diphosphate kinase: KF707C_10660.

[Pyrimidine ribonucleotide biosynthesis, UMP => UDP/UTP,CDP/CTP (module M00052, complete in this genome)]
Step 1: UMP <=> UDP. ATP + UMP <=> ADP + UDP (R00158, EC 2.7.4.22). Catalysed by uridylate kinase: KF707C_45320.
Step 2: UDP <=> UTP. ATP + UDP <=> ADP + UTP (R00156, EC 2.7.4.6). Catalysed by nucleoside-diphosphate kinase: KF707C_10660.
Step 3: UTP <=> CTP. ATP + UTP + Ammonia <=> ADP + Orthophosphate + CTP (R00571, EC 6.3.4.2). Catalysed by CTP synthase: KF707C_45150. Alternatively: ATP + UTP + L-Glutamine + H2O <=> ADP + Orthophosphate + CTP + L-Glutamate (R00573, EC 6.3.4.2). Catalysed by CTP synthase: KF707C_45150.
Step 4: CTP <=> CDP. ATP + CDP <=> ADP + CTP (R00570, EC 2.7.4.6). Catalysed by nucleoside-diphosphate kinase: KF707C_10660.

[Tyrosine degradation, tyrosine => homogentisate (module M00044, complete in this genome)]
Step 1: L-Tyrosine <=> 3-(4-Hydroxyphenyl)pyruvate. L-Tyrosine + 2-Oxoglutarate <=> 3-(4-Hydroxyphenyl)pyruvate + L-Glutamate (R00734, EC 2.6.1.1, 2.6.1.57, 2.6.1.9). Catalysed by aspartate aminotransferase: KF707C_31790; histidinol-phosphate aminotransferase: KF707C_39270, KF707C_9710; aromatic-amino-acid transaminase: KF707C_35780.
Step 2: 3-(4-Hydroxyphenyl)pyruvate <=> Homogentisate. 3-(4-Hydroxyphenyl)pyruvate + Oxygen <=> Homogentisate + CO2 (R02521, EC 1.13.11.27). Catalysed by 4-hydroxyphenylpyruvate dioxygenase: KF707C_14850.
Step 3: Homogentisate <=> 4-Maleylacetoacetate. Homogentisate + Oxygen <=> 4-Maleylacetoacetate (R02519, EC 1.13.11.5). Catalysed by homogentisate 1,2-dioxygenase: KF707C_14650.
Step 4: 4-Maleylacetoacetate <=> 4-Fumarylacetoacetate (R03181, EC 5.2.1.2). Catalysed by maleylacetoacetate isomerase: KF707C_14860, KF707C_42880.
Step 5: 4-Fumarylacetoacetate <=> Acetoacetate + Fumarate. Acetoacetate + Fumarate <=> 4-Fumarylacetoacetate + H2O (R01364, EC 3.7.1.2). Catalysed by fumarylacetoacetase: KF707C_14640.

[Pantothenate biosynthesis, valine/L-aspartate => pantothenate (module M00119, complete in this genome)]
Step 1: L-Valine <=> 3-Methyl-2-oxobutanoic acid. Reaction R01214 (KF707C_52620), as in step 5 of module M00019.
Step 2: 3-Methyl-2-oxobutanoic acid <=> 2-Dehydropantoate. 5,10-Methylenetetrahydrofolate + 3-Methyl-2-oxobutanoic acid + H2O <=> Tetrahydrofolate + 2-Dehydropantoate (R01226, EC 2.1.2.11). Catalysed by 3-methyl-2-oxobutanoate hydroxymethyltransferase: KF707C_48900.
Step 3: 2-Dehydropantoate <=> (R)-Pantoate. (R)-Pantoate + NADP+ <=> 2-Dehydropantoate + NADPH + H+ (R02472, EC 1.1.1.169). Catalysed by 2-dehydropantoate 2-reductase: KF707C_10190, KF707C_30880, KF707C_41670.
Step 4: New starting compound: L-Aspartate <=> beta-Alanine. L-Aspartate <=> beta-Alanine + CO2 (R00489, EC 4.1.1.11). Catalysed by aspartate 1-decarboxylase: KF707C_48920.
Step 5: (R)-Pantoate + beta-Alanine <=> Pantothenate. ATP + (R)-Pantoate + beta-Alanine <=> AMP + Diphosphate + Pantothenate (R02473, EC 6.3.2.1). Catalysed by pantoate--beta-alanine ligase: KF707C_48910.

[Pentose phosphate pathway, non-oxidative phase, fructose-6P => ribose-5P (module M00007, complete in this genome)]
Step 1: D-Fructose 6-phosphate + D-Glyceraldehyde 3-phosphate <=> D-Erythrose 4-phosphate + D-Xylulose 5-phosphate (R01067, EC 2.2.1.1). Catalysed by transketolase: KF707C_23210, KF707C_23220, KF707C_3340.
Step 2: D-Erythrose 4-phosphate + D-Fructose 6-phosphate <=> Sedoheptulose 7-phosphate + D-Glyceraldehyde 3-phosphate. Sedoheptulose 7-phosphate + D-Glyceraldehyde 3-phosphate <=> D-Erythrose 4-phosphate + D-Fructose 6-phosphate (R08575, EC 2.2.1.2). Catalysed by transaldolase: KF707C_21420.
Step 3: Sedoheptulose 7-phosphate + D-Glyceraldehyde 3-phosphate <=> D-Ribose 5-phosphate + D-Xylulose 5-phosphate (R01641, EC 2.2.1.1). Catalysed by transketolase: KF707C_23210, KF707C_23220, KF707C_3340.
Step 4: D-Xylulose 5-phosphate <=> D-Ribulose 5-phosphate. D-Ribulose 5-phosphate <=> D-Xylulose 5-phosphate (R01529, EC 5.1.3.1). Catalysed by ribulose-phosphate 3-epimerase: KF707C_5180.
Step 5: D-Ribulose 5-phosphate <=> D-Ribose 5-phosphate. D-Ribose 5-phosphate <=> D-Ribulose 5-phosphate (R01056, EC 5.3.1.6). Catalysed by ribose 5-phosphate isomerase A: KF707C_2910.

[Coenzyme A biosynthesis, pantothenate => CoA (module M00120, complete in this genome)]
Step 1: Pantothenate <=> D-4'-Phosphopantothenate. ATP + Pantothenate <=> ADP + D-4'-Phosphopantothenate (R03018, EC 2.7.1.33). Catalysed by type III pantothenate kinase: KF707C_5390.
Step 2: D-4'-Phosphopantothenate <=> (R)-4'-Phosphopantothenoyl-L-cysteine. CTP + D-4'-Phosphopantothenate + L-Cysteine <=> CMP + Diphosphate + (R)-4'-Phosphopantothenoyl-L-cysteine (R04231, EC 6.3.2.5). Catalysed by phosphopantothenoylcysteine decarboxylase / phosphopantothenate---cysteine ligase: KF707C_55670.
Step 3: (R)-4'-Phosphopantothenoyl-L-cysteine <=> Pantetheine 4'-phosphate. (R)-4'-Phosphopantothenoyl-L-cysteine <=> Pantetheine 4'-phosphate + CO2 (R03269, EC 4.1.1.36). Catalysed by phosphopantothenoylcysteine decarboxylase / phosphopantothenate---cysteine ligase: KF707C_55670.
Step 4: Pantetheine 4'-phosphate <=> Dephospho-CoA. ATP + Pantetheine 4'-phosphate <=> Diphosphate + Dephospho-CoA (R03035, EC 2.7.7.3). Catalysed by pantetheine-phosphate adenylyltransferase: KF707C_2300.
Step 5: Dephospho-CoA <=> CoA. ATP + Dephospho-CoA <=> ADP + CoA (R00130, EC 2.7.1.24). Catalysed by dephospho-CoA kinase: KF707C_8850.

[Biotin biosynthesis, pimeloyl-ACP/CoA => biotin (module M00123, complete in this genome)]
Step 1: Pimeloyl-[acyl-carrier protein] <=> 8-Amino-7-oxononanoate. Pimeloyl-[acyl-carrier protein] + L-Alanine <=> 8-Amino-7-oxononanoate + Acyl-carrier protein + CO2 (R10124, EC 2.3.1.47). Catalysed by 8-amino-7-oxononanoate synthase: KF707C_4330.
Step 2: New starting compound: Pimeloyl-CoA <=> 8-Amino-7-oxononanoate. Pimeloyl-CoA + L-Alanine <=> 8-Amino-7-oxononanoate + CoA + CO2 (R03210, EC 2.3.1.47). Catalysed by 8-amino-7-oxononanoate synthase: KF707C_4330.
Step 3: 8-Amino-7-oxononanoate <=> 7,8-Diaminononanoate. S-Adenosyl-L-methionine + 8-Amino-7-oxononanoate <=> S-Adenosyl-4-methylthio-2-oxobutanoate + 7,8-Diaminononanoate (R03231, EC 2.6.1.62). Catalysed by adenosylmethionine---8-amino-7-oxononanoate aminotransferase: KF707C_3150.
Step 4: 7,8-Diaminononanoate <=> Dethiobiotin. ATP + 7,8-Diaminononanoate + CO2 <=> ADP + Orthophosphate + Dethiobiotin (R03182, EC 6.3.3.3). Catalysed by dethiobiotin synthetase: KF707C_4360.
Step 5: Dethiobiotin <=> Biotin. Dethiobiotin + Sulfur donor + 2 S-Adenosyl-L-methionine + 2 e- + 2 H+ <=> Biotin + 2 L-Methionine + 2 5'-Deoxyadenosine (R01078, EC 2.8.1.6). Catalysed by biotin synthase: KF707C_4320.

[Homoprotocatechuate degradation, homoprotocatechuate => 2-oxohept-3-enedioate (module M00533, complete in this genome)]
Step 1: 3,4-Dihydroxyphenylacetate <=> 2-Hydroxy-5-carboxymethylmuconate semialdehyde. 3,4-Dihydroxyphenylacetate + Oxygen <=> 2-Hydroxy-5-carboxymethylmuconate semialdehyde (R03303, EC 1.13.11.15). Catalysed by 3,4-dihydroxyphenylacetate 2,3-dioxygenase: KF707C_32050.
Step 2: 2-Hydroxy-5-carboxymethylmuconate semialdehyde <=> 5-Carboxymethyl-2-hydroxymuconate. 2-Hydroxy-5-carboxymethylmuconate semialdehyde + NAD+ + H2O <=> 5-Carboxymethyl-2-hydroxymuconate + NADH + H+ (R04418, EC 1.2.1.60). Catalysed by 5-carboxymethyl-2-hydroxymuconic-semialdehyde dehydrogenase: KF707C_32040.
Step 3: 5-Carboxymethyl-2-hydroxymuconate <=> 5-Carboxy-2-oxohept-3-enedioate (R04379, EC 5.3.3.10). Catalysed by 5-carboxymethyl-2-hydroxymuconate isomerase: KF707C_32060, KF707C_32210.
Step 4: 5-Carboxy-2-oxohept-3-enedioate <=> 2-Hydroxyhepta-2,4-dienedioate. 5-Carboxy-2-oxohept-3-enedioate <=> 2-Hydroxyhepta-2,4-dienedioate + CO2 (R04380, EC 4.1.1.68). Catalysed by 5-oxopent-3-ene-1,2,5-tricarboxylate decarboxylase / 2-hydroxyhepta-2,4-diene-1,7-dioate isomerase: KF707C_32020, KF707C_32030.
Step 5: 2-Hydroxyhepta-2,4-dienedioate <=> 2-Oxohept-3-enedioate. 2-Oxohept-3-enedioate <=> 2-Hydroxyhepta-2,4-dienedioate (R04134, EC 5.3.3.-). Catalysed by 5-oxopent-3-ene-1,2,5-tricarboxylate decarboxylase / 2-hydroxyhepta-2,4-diene-1,7-dioate isomerase: KF707C_32020, KF707C_32030.

[Arginine succinyltransferase pathway, arginine => glutamate (module M00879, complete in this genome)]
Step 1: L-Arginine <=> N2-Succinyl-L-arginine. Succinyl-CoA + L-Arginine <=> CoA + N2-Succinyl-L-arginine (R00832, EC 2.3.1.109). Catalysed by arginine N-succinyltransferase: KF707C_13750, KF707C_13760.
Step 2: N2-Succinyl-L-arginine <=> N2-Succinyl-L-ornithine. N2-Succinyl-L-arginine + 2 H2O <=> N2-Succinyl-L-ornithine + CO2 + 2 Ammonia (R04189, EC 3.5.3.23). Catalysed by succinylarginine dihydrolase: KF707C_13780.
Step 3: N2-Succinyl-L-ornithine <=> N-Succinyl-L-glutamate 5-semialdehyde. N2-Succinyl-L-ornithine + 2-Oxoglutarate <=> N-Succinyl-L-glutamate 5-semialdehyde + L-Glutamate (R04217, EC 2.6.1.81). Catalysed by succinylornithine aminotransferase: KF707C_13740.
Step 4: N-Succinyl-L-glutamate 5-semialdehyde <=> N-Succinyl-L-glutamate. N-Succinyl-L-glutamate 5-semialdehyde + NAD+ + H2O <=> N-Succinyl-L-glutamate + NADH + H+ (R05049, EC 1.2.1.71). Catalysed by succinylglutamic semialdehyde dehydrogenase: KF707C_13770.
Step 5: N-Succinyl-L-glutamate <=> L-Glutamate. N-Succinyl-L-glutamate + H2O <=> L-Glutamate + Succinate (R00411, EC 3.5.1.96). Catalysed by succinylglutamate desuccinylase: KF707C_13800.

[Molybdenum cofactor biosynthesis, GTP => molybdenum cofactor (module M00880, complete in this genome)]
Step 1: GTP <=> (8S)-3',8-Cyclo-7,8-dihydroguanosine 5'-triphosphate. GTP + S-Adenosyl-L-methionine + Reduced acceptor <=> (8S)-3',8-Cyclo-7,8-dihydroguanosine 5'-triphosphate + 5'-Deoxyadenosine + L-Methionine + Acceptor (R09394, EC 4.1.99.22). Catalysed by GTP 3',8-cyclase: KF707C_19110, KF707C_36570.
Step 2: (8S)-3',8-Cyclo-7,8-dihydroguanosine 5'-triphosphate <=> Precursor Z. (8S)-3',8-Cyclo-7,8-dihydroguanosine 5'-triphosphate + H2O <=> Precursor Z + Diphosphate (R11372, EC 4.6.1.17). Catalysed by cyclic pyranopterin monophosphate synthase: KF707C_11230.
Step 3: Precursor Z <=> Molybdopterin. Precursor Z + 2 Thiocarboxy-[sulfur-carrier protein] <=> Molybdopterin + 2 Sulfur-carrier protein (R09395, EC 2.8.1.12). Catalysed by molybdopterin synthase catalytic subunit: KF707C_11250.
Step 4: Molybdopterin <=> Adenylated molybdopterin. ATP + Molybdopterin <=> Diphosphate + Adenylated molybdopterin (R09726, EC 2.7.7.75). Catalysed by molybdopterin adenylyltransferase: KF707C_34680.
Step 5: Adenylated molybdopterin <=> Molybdoenzyme molybdenum cofactor. Adenylated molybdopterin + Molybdate <=> Molybdoenzyme molybdenum cofactor + AMP + H2O (R09735, EC 2.10.1.1). Catalysed by molybdopterin molybdotransferase: KF707C_34670.

[Methionine degradation (module M00035, complete in this genome)]
Step 1: L-Methionine <=> S-Adenosyl-L-methionine. Reaction R00177 (KF707C_3300), as in step 1 of module M00034.
Step 2: S-Adenosyl-L-methionine <=> S-Adenosyl-L-homocysteine. S-Adenosyl-L-methionine + DNA cytosine <=> S-Adenosyl-L-homocysteine + 5-Methylcytosine in DNA (R04858, EC 2.1.1.37). Catalysed by DNA (cytosine-5)-methyltransferase 1: KF707C_44730.
Step 3: S-Adenosyl-L-homocysteine <=> L-Homocysteine. S-Adenosyl-L-homocysteine + H2O <=> Adenosine + L-Homocysteine (R00192, EC 3.13.2.1). Catalysed by adenosylhomocysteinase: KF707C_3220.
Step 4: L-Serine + L-Homocysteine <=> L-Cystathionine. L-Serine + L-Homocysteine <=> L-Cystathionine + H2O (R01290, EC 4.2.1.22). Catalysed by cystathionine beta-synthase: KF707C_2720.

[Adenine ribonucleotide biosynthesis, IMP => ADP,ATP (module M00049, complete in this genome)]
Step 1: IMP <=> N6-(1,2-Dicarboxyethyl)-AMP. GTP + IMP + L-Aspartate <=> GDP + Orthophosphate + N6-(1,2-Dicarboxyethyl)-AMP (R01135, EC 6.3.4.4). Catalysed by adenylosuccinate synthase: KF707C_51930.
Step 2: N6-(1,2-Dicarboxyethyl)-AMP <=> AMP. N6-(1,2-Dicarboxyethyl)-AMP <=> Fumarate + AMP (R01083, EC 4.3.2.2). Catalysed by adenylosuccinate lyase: KF707C_26460.
Step 3: AMP <=> ADP. ATP + AMP <=> 2 ADP (R00127, EC 2.7.4.3). Catalysed by adenylate kinase: KF707C_45660.
Step 4: ADP <=> ATP. ATP + NDP <=> ADP + Nucleoside triphosphate (R00331, EC 2.7.4.6). Catalysed by nucleoside-diphosphate kinase: KF707C_10660.

[Polyamine biosynthesis, arginine => agmatine => putrescine => spermidine (module M00133, complete in this genome)]
Step 1: L-Arginine <=> Agmatine. L-Arginine <=> Agmatine + CO2 (R00566, EC 4.1.1.19). Catalysed by arginine decarboxylase: KF707C_20260; arginine decarboxylase: KF707C_51050.
Step 2: Agmatine <=> Putrescine. Agmatine + H2O <=> Putrescine + Urea (R01157, EC 3.5.3.11). Catalysed by agmatinase: KF707C_4560.
Step 3: New starting compound: S-Adenosyl-L-methionine <=> S-Adenosylmethioninamine. Reaction R00178 (KF707C_5260), as in step 2 of module M00034.
Step 4: S-Adenosylmethioninamine + Putrescine <=> Spermidine. Reaction R01920 (KF707C_19650), as in step 3 of module M00034.

[CMP-KDO biosynthesis, ribulose-5P => CMP-KDO (module M00063, complete in this genome)]
Step 1: D-Ribulose 5-phosphate <=> D-Arabinose 5-phosphate. D-Arabinose 5-phosphate <=> D-Ribulose 5-phosphate (R01530, EC 5.3.1.13). Catalysed by arabinose-5-phosphate isomerase: KF707C_9600.
Step 2: D-Arabinose 5-phosphate <=> 3-Deoxy-D-manno-octulosonate 8-phosphate. 3-Deoxy-D-manno-octulosonate 8-phosphate + Orthophosphate <=> Phosphoenolpyruvate + D-Arabinose 5-phosphate + H2O (R03254, EC 2.5.1.55). Catalysed by 2-dehydro-3-deoxyphosphooctonate aldolase (KDO 8-P synthase): KF707C_45140.
Step 3: 3-Deoxy-D-manno-octulosonate 8-phosphate <=> 3-Deoxy-D-manno-octulosonate. 3-Deoxy-D-manno-octulosonate 8-phosphate + H2O <=> 3-Deoxy-D-manno-octulosonate + Orthophosphate (R03350, EC 3.1.3.45). Catalysed by 3-deoxy-D-manno-octulosonate 8-phosphate phosphatase (KDO 8-P phosphatase): KF707C_9590.
Step 4: 3-Deoxy-D-manno-octulosonate <=> CMP-3-deoxy-D-manno-octulosonate. CTP + 3-Deoxy-D-manno-octulosonate <=> Diphosphate + CMP-3-deoxy-D-manno-octulosonate (R03351, EC 2.7.7.38). Catalysed by 3-deoxy-manno-octulosonate cytidylyltransferase (CMP-KDO synthetase): KF707C_34140.

[Entner-Doudoroff pathway, glucose-6P => glyceraldehyde-3P + pyruvate (module M00008, complete in this genome)]
Step 1: beta-D-Glucose 6-phosphate <=> D-Glucono-1,5-lactone 6-phosphate. beta-D-Glucose 6-phosphate + NADP+ <=> D-Glucono-1,5-lactone 6-phosphate + NADPH + H+ (R02736, EC 1.1.1.363, 1.1.1.49). Catalysed by glucose-6-phosphate 1-dehydrogenase: KF707C_41740, KF707C_56490.
Step 2: D-Glucono-1,5-lactone 6-phosphate <=> 6-Phospho-D-gluconate. D-Glucono-1,5-lactone 6-phosphate + H2O <=> 6-Phospho-D-gluconate (R02035, EC 3.1.1.31). Catalysed by 6-phosphogluconolactonase: KF707C_41730.
Step 3: 6-Phospho-D-gluconate <=> 2-Dehydro-3-deoxy-6-phospho-D-gluconate. 6-Phospho-D-gluconate <=> 2-Dehydro-3-deoxy-6-phospho-D-gluconate + H2O (R02036, EC 4.2.1.12). Catalysed by phosphogluconate dehydratase: KF707C_41870.
Step 4: 2-Dehydro-3-deoxy-6-phospho-D-gluconate <=> D-Glyceraldehyde 3-phosphate + Pyruvate (R05605, EC 4.1.2.14). Catalysed by 2-dehydro-3-deoxyphosphogluconate aldolase / (4S)-4-hydroxy-2-oxoglutarate aldolase: KF707C_35690, KF707C_41720.

[Assimilatory sulfate reduction, sulfate => H2S (module M00176, complete in this genome)]
Step 1: Sulfate <=> Adenylyl sulfate. ATP + Sulfate <=> Diphosphate + Adenylyl sulfate (R00529, EC 2.7.7.4). Catalysed by bifunctional enzyme CysN/CysC: KF707C_9750; sulfate adenylyltransferase subunit 2: KF707C_9740; sulfate adenylyltransferase: KF707C_38470.
Step 2: Adenylyl sulfate <=> 3'-Phosphoadenylyl sulfate. ATP + Adenylyl sulfate <=> ADP + 3'-Phosphoadenylyl sulfate (R00509, EC 2.7.1.25). Catalysed by adenylylsulfate kinase: KF707C_39280; bifunctional enzyme CysN/CysC: KF707C_9750.
Step 3: 3'-Phosphoadenylyl sulfate <=> Sulfite. Thioredoxin + 3'-Phosphoadenylyl sulfate <=> Thioredoxin disulfide + Sulfite + Adenosine 3',5'-bisphosphate (R02021, EC 1.8.4.8). Catalysed by phosphoadenosine phosphosulfate reductase: KF707C_30830.
